Mismatch repair - Rickettsia rickettsii Hlp#2
KEGG pathway rrp03430
Organism: Rickettsia rickettsii Hlp#2 (Prokaryotes > Bacteria > Alphaproteobacteria > Rickettsia)
Genes are placed on KEGG's reference pathway by orthology. The organism may not use every step.
Class: Genetic Information Processing > Replication and repair

[Genes]
ligA (RPK_06065): NAD-dependent DNA ligase LigA [K01972; EC 6.5.1.2]
dnaE (RPK_06605): DNA polymerase III subunit alpha [K02337; EC 2.7.7.7]
RPK_03215: DNA polymerase III subunit beta [K02338; EC 2.7.7.7]
RPK_07365: DNA polymerase III subunit chi [K02339; EC 2.7.7.7]
holA (RPK_01325): DNA polymerase III subunit delta [K02340; EC 2.7.7.7]
RPK_01170: DNA polymerase III subunit delta' [K02341; EC 2.7.7.7]
RPK_06145: DNA polymerase III subunit epsilon [K02342; EC 2.7.7.7]
RPK_07280: DNA polymerase III subunits gamma and tau [K02343; EC 2.7.7.7]
RPK_07090: single-stranded DNA-binding protein [K03111]
RPK_04190: DNA mismatch repair protein MutS [K03555]
mutL (RPK_07460): DNA mismatch repair protein [K03572]
xseA (RPK_05640): exodeoxyribonuclease VII large subunit [K03601; EC 3.1.11.6]
RPK_03780: exodeoxyribonuclease VII small subunit [K03602; EC 3.1.11.6]
RPK_02980: DNA helicase II [K03657; EC 5.6.2.4]
RPK_02595: single-stranded-DNA-specific exonuclease RecJ [K07462; EC 3.1.-.-]
